One subsystem of 400946.13 (emmamglass/ProbioticsAndWomensHealth), a genome-scale metabolic model of Wohlfahrtiimonas chitiniclastica: 8 reactions and 11 genes.
The model file names no subsystems; reactions are grouped by the subsystem or pathway that their identifiers have in BiGG, VMH, KEGG or MetaCyc, so a group may be only a fragment of its pathway.
Identifiers like cti:RALTA_B1819 are KEGG genes, often of other species, which seem to stand in for this genome's matching genes.

1. N-Benzoylglycine amidohydrolase, EC 3.5.1.32
   Hippurate + H2O <=> Benzoate + Glycine  (cytosol)
   Genes: cti:RALTA_B1819 or dac:Daci_4012 or adn:Alide_1881

2. 2,3-Dehydroadipyl-Coa Hydratase, EC 4.2.1.17
   (3S)-3-Hydroxyadipyl-CoA <=> 5-Carboxy-2-pentenoyl-CoA + H2O  (cytosol)
   Genes: dex:HWD60_13890

3. Phenylalanine Transaminase, EC 2.6.1.1, 2.6.1.5, 2.6.1.57
   L-Glutamate + Phenylpyruvate <=> 2-Oxoglutarate + L-Phenylalanine  (cytosol)
   Genes: ofo:BRW83_1056 or kie:NCTC12125_00647

4. Aminephen-Rxn.P, EC 1.4.3.21, 1.4.3.4, 1.4.3.6
   Phenethylamine + H2O + O2 => alpha-Tolualdehyde + NH3 + H2O2  (cytosol)
   Genes: pfq:QQ39_15160

5. 2-phenylacetamide amidohydrolase, EC 3.5.1.4
   2-Phenylacetamide + H2O + H+ <=> NH3 + PACT  (cytosol)
   Genes: lagg:B0E33_10030

6. Phenylacetate-Coa Ligase, EC 6.2.1.30
   PACT + ATP + CoA => PPi + AMP + 2 H+ + Phenylacetyl-CoA  (cytosol)
   Genes: dwd:DSCW_47150

7. phenylacetyl-CoA:quinone oxidoreductase, EC 1.17.5.1
   2 Chinone + Phenylacetyl-CoA + H2O <=> Phenylglyoxylyl-CoA + 2 Quinol  (cytosol)
   Genes: azi:AzCIB_2846 or azd:CDA09_15505

8. phenylglyoxylyl-CoA hydrolase, EC 3.1.2.25
   H2O + Phenylglyoxylyl-CoA => CoA + Benzoylformate + H+  (cytosol)
   Genes: azi:AzCIB_2846 or azd:CDA09_15505

Genes: azi:AzCIB_2846, azd:CDA09_15505, cti:RALTA_B1819, dac:Daci_4012, adn:Alide_1881, dex:HWD60_13890, ofo:BRW83_1056, kie:NCTC12125_00647, dwd:DSCW_47150, pfq:QQ39_15160, lagg:B0E33_10030

Subsystem: Phenylalanine metabolism